Lactobacillus salivarius strain KLA004 (Tjmoutinho/Lactobacillus), a genome-scale metabolic model of Ligilactobacillus salivarius: subsystems with one or two reactions
The model file names no subsystems; reactions are grouped by the subsystem or pathway that their identifiers have in BiGG, VMH, KEGG or MetaCyc, so a group may be only a fragment of its pathway.

Sphingolipid metabolism
1. beta-D-Galactosyl-1,4-beta-D-glucosylceramide galactohydrolase, EC 3.2.1.23
   H2O + LacCer <-> Galactose + Glucocerebroside  (cytosol)
   Genes: 1624__SBML_DOTUSBML_DOT__peg_._888
2. beta-D-Galactosyl-1,4-beta-D-glucosylceramide galactohydrolase, EC 3.2.1.23
   H2O + LacCer <-> beta D-Galactose + Glucocerebroside  (cytosol)
   Genes: 1624__SBML_DOTUSBML_DOT__peg_._888

Benzoate degradation
1. (S)-3-Hydroxybutanoyl-CoA:NADP+ oxidoreductase, EC 1.1.1.157
   NADP + (S)-3-Hydroxybutyryl-CoA <-> NADPH + H+ + Acetoacetyl-CoA  (cytosol)
   Genes: 1624__SBML_DOTUSBML_DOT__peg_._526 or 1624__SBML_DOTUSBML_DOT__peg_._526
2. 4-Carboxymuconolactone carboxy-lyase, EC 4.1.1.44
   H+ + 4-Carboxymuconolactone -> CO2 + 3-oxoadipate-enol-lactone  (cytosol)
   Genes: 1624__SBML_DOTUSBML_DOT__peg_._534

Limonene and pinene degradation
1. trans-2-Methyl-5-isopropylhexa-2,5-dienal dehydrogenase, EC 1.2.1.-
   H2O + NAD + trans-2-Methyl-5-isopropylhexa-2,5-dienal <-> NADH + 2 H+ + trans-2-Methyl-5-isopropylhexa-2,5-dienoic acid  (cytosol)
   Genes: 1624__SBML_DOTUSBML_DOT__peg_._130
2. cis-2-Methyl-5-isopropylhexa-2,5-dienal dehydrogenase, EC 1.2.1.-
   H2O + NAD + cis-2-Methyl-5-isopropylhexa-2,5-dienal <-> NADH + 2 H+ + cis-2-Methyl-5-isopropylhexa-2,5-dienoic acid  (cytosol)
   Genes: 1624__SBML_DOTUSBML_DOT__peg_._130

S-adenosyl-L-methionine cycle I
1. S-ribosylhomocysteine lyase, EC 4.4.1.21
   S-Ribosylhomocysteine -> Homocysteine + 4-5-dihydroxy-2-3-pentanedione  (cytosol)
   Genes: 1624__SBML_DOTUSBML_DOT__peg_._802

glycerol-3-phosphate to cytochrome bo oxidase electron transfer
1. sn-glycerol 3-phosphate:ubiquinone-8 oxidoreductase, EC 1.1.5.3, 1.1.99.5
   Glycerol-3-phosphate + Ubiquinone-8 -> Glycerone-phosphate + Ubiquinol-8  (cytosol)
   Genes: 1624__SBML_DOTUSBML_DOT__peg_._552
2. anaerobic glycerol-3-phosphate dehydrogenase, EC 1.1.5.3, 1.1.99.5
   Glycerol-3-phosphate + 2-Demethylmenaquinone 8 -> Glycerone-phosphate + 2-Demethylmenaquinol 8  (cytosol)
   Genes: 1624__SBML_DOTUSBML_DOT__peg_._552

(aminomethyl)phosphonate degradation
1. diphosphate phosphohydrolase, EC 3.6.1.1
   H2O + PPi -> 2 Phosphate + H+  (cytosol)
   Genes: 1624__SBML_DOTUSBML_DOT__peg_._29

beta-Alanine metabolism
1. N-Acetyl-beta-alanine amidohydrolase, EC 3.5.1.21
   H2O + N-Acetyl-beta-alanine <-> Acetate + beta-Alanine  (cytosol)
   Genes: 1624__SBML_DOTUSBML_DOT__peg_._338
2. beta-alanyl-CoA ammonia-lyase (acryloyl-CoA-forming), EC 4.3.1.6
   beta-Alanyl-CoA <-> NH3 + Acrylyl-CoA  (cytosol)
   Genes: 1624__SBML_DOTUSBML_DOT__peg_._124 or 1624__SBML_DOTUSBML_DOT__peg_._1768

Phosphonate and phosphinate metabolism
1. CTP:ethanolamine-phosphate cytidylyltransferase, EC 2.7.7.14
   CTP + Ciliatine <-> PPi + H+ + CMPciliatine  (cytosol)
   Genes: 1624__SBML_DOTUSBML_DOT__peg_._1467

Ascorbate and aldarate metabolism
1. galactarate hydro-lyase (5-dehydro-4-deoxy-D-glucarate-forming), EC 4.2.1.42
   D-Mucic acid -> H2O + 5-Dehydro-4-deoxy-D-glucarate  (cytosol)
   Genes: 1624__SBML_DOTUSBML_DOT__peg_._760
2. rxn07493, EC 2.7.7.-, 2.7.7.69
   Phosphate + H+ + GDP-L-galactose <-> GDP + L-Galactose 1-phosphate  (cytosol)
   Genes: 1624__SBML_DOTUSBML_DOT__peg_._224

Inositol phosphate metabolism
1. 1D-myo-Inositol 1-phosphate phosphohydrolase, EC 3.1.3.25
   H2O + Inositol 1-phosphate -> Phosphate + L-Inositol  (cytosol)
   Genes: 1624__SBML_DOTUSBML_DOT__peg_._2003
2. 1D-myo-Inositol 4-phosphate phosphohydrolase, EC 3.1.3.25
   H2O + Inositol 4-phosphate -> Phosphate + L-Inositol  (cytosol)
   Genes: 1624__SBML_DOTUSBML_DOT__peg_._2003

pyruvate fermentation to opines
1. N-(D-1-carboxyethyl)-beta-alanine:NAD+ oxidoreductase (beta-alanine-forming), EC 1.5.1.26
   H2O + NAD + beta-Alanopine <-> NADH + Pyruvate + H+ + beta-Alanine  (cytosol)
   Genes: 1624__SBML_DOTUSBML_DOT__peg_._221

L-proline biosynthesis II (from arginine)
1. L-Citrulline N5-carbamoyldihydrolase, EC 3.5.1.20
   H2O + 2 H+ + Citrulline <-> CO2 + NH3 + Ornithine  (cytosol)
   Genes: 1624__SBML_DOTUSBML_DOT__peg_._1770 or 1624__SBML_DOTUSBML_DOT__peg_._1971 or 1624__SBML_DOTUSBML_DOT__peg_._2257

poly(ribitol phosphate) wall teichoic acid biosynthesis I (B. subtilis)
1. UDP-N-acetyl-D-mannosamine:N-acetyl-beta-D-glucosaminyldiphosphoundecaprenol beta-1,4-N-acetylmannosaminyltransferase, EC 2.4.1.187
   UDP-N-acetyl-D-mannosamine + Undecaprenyl diphospho N-acetyl-glucosamine <-> UDP + N-Acetyl-beta-D-mannosaminyl-1,4-N-acetyl-D- glucosaminyldiphosphoundecaprenol  (cytosol)
   Genes: 1624__SBML_DOTUSBML_DOT__peg_._1721

fructan biosynthesis
1. sucrose:sucrose 1'-beta-D-fructosyltransferase, EC 2.4.1.99
   2 Sucrose <-> D-Glucose + 1F-beta-D-Fructosylsucrose  (cytosol)
   Genes: 1624__SBML_DOTUSBML_DOT__peg_._1720

glycerol degradation I
1. glycerol transport in/out via diffusion reversible
   Glycerol [cytosol] <-> Glycerol [extracellular]
   Genes: 1624__SBML_DOTUSBML_DOT__peg_._551 or 1624__SBML_DOTUSBML_DOT__peg_._671 or 1624__SBML_DOTUSBML_DOT__peg_._931

citrate lyase activation
1. ATP:3'-dephospho-CoA 5-triphosphoribosyltransferase, EC 2.4.2.52, 2.7.8.25
   ATP + Dephospho-CoA <-> Adenine + 2'-(5''-triphosphoribosyl)-3'-dephospho-CoA  (cytosol)
   Genes: 1624__SBML_DOTUSBML_DOT__peg_._76

Butirosin and neomycin biosynthesis
1. FMNH2:NAD+ oxidoreductase, EC 1.5.1.-, 1.5.1.29, 1.5.1.39
   NADH + FMN + 2 H+ -> NAD + FMNH2  (cytosol)
   Genes: 1624__SBML_DOTUSBML_DOT__peg_._1710

Clavulanic acid biosynthesis
1. rxn03762, EC 2.5.1.66
   L-Arginine + Glyceraldehyde3-phosphate <-> Phosphate + H+ + L-N2-(2-Carboxyethyl)arginine  (cytosol)
   Genes: 1624__SBML_DOTUSBML_DOT__peg_._1757 or 1624__SBML_DOTUSBML_DOT__peg_._2095

Riboflavin metabolism
1. ATP:riboflavin 5'-phosphotransferase, EC 2.7.1.26
   ATP + Riboflavin <-> ADP + FMN + H+  (cytosol)
   Genes: 1624__SBML_DOTUSBML_DOT__peg_._92 and 1624__SBML_DOTUSBML_DOT__peg_._92
2. ATP:FMN adenylyltransferase, EC 2.7.7.2
   ATP + FMN -> PPi + FAD  (cytosol)
   Genes: 1624__SBML_DOTUSBML_DOT__peg_._92 and 1624__SBML_DOTUSBML_DOT__peg_._92

Aminobenzoate degradation
1. Acylamide aminohydrolase, EC 3.5.1.4
   H2O + Benzamide -> NH3 + Benzoate  (cytosol)
   Genes: 1624__SBML_DOTUSBML_DOT__peg_._1964
2. 4-Nitrophenyl phosphate phosphohydrolase, EC 3.1.3.1, 3.1.3.2, 3.1.3.41
   H2O + 4-Nitrophenyl phosphate -> Phosphate + PNP  (cytosol)
   Genes: 1624__SBML_DOTUSBML_DOT__peg_._1546

acetyl-CoA fermentation to butanoate II
1. (S)-3-Hydroxybutanoyl-CoA:NADP+ oxidoreductase, EC 1.1.1.157, 1.1.1.36
   NADP + 3-Hydroxybutanoyl-CoA <-> NADPH + 2 H+ + Acetoacetyl-CoA  (cytosol)
   Genes: 1624__SBML_DOTUSBML_DOT__peg_._526

Synthesis and degradation of ketone bodies
1. acetyl-CoA:acetoacetyl-CoA C-acetyltransferase (thioester-hydrolysing, carboxymethyl-forming), EC 2.3.3.10, 4.1.3.5
   H2O + Acetyl-CoA + Acetoacetyl-CoA -> CoA + H+ + HMG-CoA  (cytosol)
   Genes: 1624__SBML_DOTUSBML_DOT__peg_._1373

Ether lipid metabolism
1. rxn07261, EC 2.7.8.1
   CMP + 2 H+ + Plasmenylethanolamine <-> CDPethanolamine + 1-Alkenyl-2-acylglycerol  (cytosol)
   Genes: 1624__SBML_DOTUSBML_DOT__peg_._1825
2. CDPethanolamine:1-alkyl-2-acylglycerol ethanolaminephosphotransferase, EC 2.7.8.1
   CDPethanolamine + 1-Alkyl-2-acylglycerol <-> CMP + 2 H+ + 1-Alkyl-2-acylglycerophosphoethanolamine  (cytosol)
   Genes: 1624__SBML_DOTUSBML_DOT__peg_._1825

Lipoic acid metabolism
1. ATP:lipoate adenylyltransferase, EC 2.7.7.63
   ATP + Lipoate <-> PPi + Lipoyl-AMP  (cytosol)
   Genes: 1624__SBML_DOTUSBML_DOT__peg_._512

succinoglycan biosynthesis
1. UDP galactose:undecaprenyl-phosphate galactose phosphotransferase, EC 2.7.8.6
   UDP-galactose + Undecaprenylphosphate <-> UMP + alpha-D-Galactosyl-diphosphoundecaprenol  (cytosol)
   Genes: 1624__SBML_DOTUSBML_DOT__peg_._1238

superpathway of chorismate metabolism
1. GTP 7,8-8,9-dihydrolase, EC 3.5.4.16
   H2O + GTP -> Formate + H+ + 7,8-Dihydroneopterin 3'-triphosphate  (cytosol)
   Genes: 1624__SBML_DOTUSBML_DOT__peg_._1576
2. 1,4-dihydroxy-2-naphthoate octaprenyltransferase, EC 2.5.1.74
   1-4-Dihydroxy-2-naphthoate + Farnesylfarnesylgeraniol -> CO2 + PPi + 2-Demethylmenaquinol 8  (cytosol)

Polycyclic aromatic hydrocarbon degradation
1. rxn03921, EC 1.2.1.-
   H2O + NAD + 1-Hydroxy-2-naphthaldehyde <-> NADH + 2 H+ + 1-Hydroxy-2-naphthoate  (cytosol)
   Genes: 1624__SBML_DOTUSBML_DOT__peg_._130
2. 2-formylbenzoate:NAD+ oxidoreductase, EC 1.2.1.78
   H2O + NAD + o-Formylbenzoic acid <-> NADH + 2 H+ + Phthalate  (cytosol)
   Genes: 1624__SBML_DOTUSBML_DOT__peg_._130

Lysine degradation
1. 6-Amino-2-oxohexanoate cyclation
   2-Oxo-6-aminocaproate -> H2O + H+ + delta1-Piperideine-2-carboxylate  (cytosol)
2. N2-(D-1-carboxylethyl)-L-lysine:NADP+ oxidoreductase (L-lysine-forming), EC 1.5.1.16
   H2O + NADP + Lysopine <-> NADPH + Pyruvate + L-Lysine + H+  (cytosol)
   Genes: 1624__SBML_DOTUSBML_DOT__peg_._1723

Chloroalkane and chloroalkene degradation
1. trans-3-Chloro-2-propene-1-ol:NAD+ oxidoreductase, EC 1.1.1.1
   NAD + trans-3-Chloro-2-propene-1-ol <-> NADH + H+ + 3-Chloroallyl aldehyde  (cytosol)
   Genes: 1624__SBML_DOTUSBML_DOT__peg_._1901 or 1624__SBML_DOTUSBML_DOT__peg_._414 or 1624__SBML_DOTUSBML_DOT__peg_._995
2. cis-3-Chloro-2-propene-1-ol:NAD+ oxidoreductase, EC 1.1.1.1
   NAD + cis-3-Chloro-2-propene-1-ol <-> NADH + H+ + cis-3-Chloroallyl aldehyde  (cytosol)
   Genes: 1624__SBML_DOTUSBML_DOT__peg_._1901 or 1624__SBML_DOTUSBML_DOT__peg_._414 or 1624__SBML_DOTUSBML_DOT__peg_._995

Flavone and flavonol biosynthesis
1. S-Adenosyl-L-methionine:5,7,4'-trihydroxyflavone 4'-O-methyltransferase, EC 2.1.1.75
   S-Adenosyl-L-methionine + Apigenin <-> S-Adenosyl-homocysteine + H+ + Acacetin  (cytosol)
   Genes: 1624__SBML_DOTUSBML_DOT__peg_._1560

Butanoate metabolism
1. (R)-Acetoin racemase, EC 5.1.2.4
   ACTN <-> (S)-Acetoin  (cytosol)
   Genes: 1624__SBML_DOTUSBML_DOT__peg_._2250

rubber biosynthesis
1. Farnesyl diphosphate:Isopentenyl diphosphate farnesyl cistransferase, EC 2.5.1.-
   Isopentenyldiphosphate + Farnesyldiphosphate -> PPi + H+ + trans,trans,cis-Geranylgeranyl diphosphate  (cytosol)
   Genes: 1624__SBML_DOTUSBML_DOT__peg_._104

Nitrogen metabolism
1. nitrite:NADP+ oxidoreductase, EC 1.7.1.2, 1.7.1.3
   H2O + NADP + Nitrite <-> NADPH + H+ + Nitrate  (cytosol)
   Genes: 1624__SBML_DOTUSBML_DOT__peg_._381

sophoraflavanone G biosynthesis
1. dimethylallyl-diphosphate:leachianone-G 2''-dimethylallyltransferase, EC 2.5.1.71
   DMAPP + Leachianone G <-> PPi + H+ + Sophoraflavanone G  (cytosol)
   Genes: 1624__SBML_DOTUSBML_DOT__peg_._113

galactitol degradation
1. galactitol-1-phosphate:NAD+ oxidoreductase, EC 1.1.1.251
   NAD + Galactitol 1-phosphate <-> NADH + L-Tagatose 6-phosphate  (cytosol)
   Genes: 1624__SBML_DOTUSBML_DOT__peg_._1390 or 1624__SBML_DOTUSBML_DOT__peg_._1391

glycerol degradation V
1. Phosphoenolpyruvate:glycerone phosphotransferase, EC 2.7.1.121
   Phosphoenolpyruvate + Glycerone <-> Pyruvate + Glycerone-phosphate  (cytosol)
   Genes: 1624__SBML_DOTUSBML_DOT__peg_._932 or 1624__SBML_DOTUSBML_DOT__peg_._932 or 1624__SBML_DOTUSBML_DOT__peg_._933 or 1624__SBML_DOTUSBML_DOT__peg_._934

heterolactic fermentation
1. rxn11040, EC 1.1.1.343, 1.1.1.44
   NAD + 6-Phospho-D-gluconate <-> NADH + CO2 + D-Ribulose5-phosphate  (cytosol)
   Genes: 1624__SBML_DOTUSBML_DOT__peg_._2010

ATP biosynthesis
1. F(1)-ATPase, EC 3.6.3.14, 7.1.2.2
   ADP [cytosol] + Phosphate [cytosol] + 4 H+ [extracellular] <-> H2O [cytosol] + ATP [cytosol] + 3 H+ [cytosol]
   Genes: 1624__SBML_DOTUSBML_DOT__peg_._68 and 1624__SBML_DOTUSBML_DOT__peg_._69 and 1624__SBML_DOTUSBML_DOT__peg_._70 and 1624__SBML_DOTUSBML_DOT__peg_._71 and 1624__SBML_DOTUSBML_DOT__peg_._72

Citrate cycle (TCA cycle)
1. (S)-malate hydro-lyase (fumarate-forming), EC 4.2.1.2
   L-Malate <-> H2O + Fumarate  (cytosol)
   Genes: 1624__SBML_DOTUSBML_DOT__peg_._1541

Lipopolysaccharide biosynthesis
1. CTP:3-deoxy-D-manno-octulosonate cytidylyltransferase, EC 2.7.7.38
   CTP + KDO -> PPi + H+ + CMP-KDO  (cytosol)
   Genes: 1624__SBML_DOTUSBML_DOT__peg_._103

superpathway of methylglyoxal degradation
1. D-lactate dehydrogenase, EC 1.1.-.-, 1.1.2.4, 1.1.5.-
   D-Lactate + Ubiquinone-8 -> Pyruvate + Ubiquinol-8  (cytosol)
   Genes: 1624__SBML_DOTUSBML_DOT__peg_._127 or 1624__SBML_DOTUSBML_DOT__peg_._2068

aerobic respiration I (cytochrome c)
1. dihydronicotinamide adenine dinucleotide-coenzyme Q reductase, EC 1.6.5.2, 1.6.5.3, 1.6.5.9
   NADH + H+ + Ubiquinone-8 -> NAD + Ubiquinol-8  (cytosol)
   Genes: 1624__SBML_DOTUSBML_DOT__peg_._1381 or 1624__SBML_DOTUSBML_DOT__peg_._1799 or 1624__SBML_DOTUSBML_DOT__peg_._528

lactose degradation II
1. 3-Ketolactose galactohydrolase, EC 3.2.1.23
   H2O + 3-Ketolactose <-> beta-D-Glucose + 3-Keto-beta-D-galactose  (cytosol)
   Genes: 1624__SBML_DOTUSBML_DOT__peg_._888

Toluene degradation
1. (3S)-3-Hydroxyacyl-CoA:NAD+ oxidoreductase, EC 1.1.1.35
   NAD + (Hydroxymethylphenyl)succinyl-CoA <-> NADH + H+ + Benzoylsuccinyl-CoA  (cytosol)
   Genes: 1624__SBML_DOTUSBML_DOT__peg_._526

Penicillin and cephalosporin biosynthesis
1. rxn02896, EC 5.1.1.17
   Isopenicillin N <-> Penicillin N  (cytosol)
   Genes: 1624__SBML_DOTUSBML_DOT__peg_._429

Carotenoid biosynthesis
1. violaxanthin-neoxanthin isomerase (epoxide-opening), EC 5.3.99.9
   Violaxanthin <-> Neoxanthin  (cytosol)
   Genes: 1624__SBML_DOTUSBML_DOT__peg_._1036 or 1624__SBML_DOTUSBML_DOT__peg_._1704 or 1624__SBML_DOTUSBML_DOT__peg_._1714 or 1624__SBML_DOTUSBML_DOT__peg_._980
2. violaxanthin-neoxanthin isomerase (epoxide-opening), EC 5.3.99.9
   9'-cis-Neoxanthin <-> 9-cis-Violaxanthin  (cytosol)
   Genes: 1624__SBML_DOTUSBML_DOT__peg_._1036 or 1624__SBML_DOTUSBML_DOT__peg_._1704 or 1624__SBML_DOTUSBML_DOT__peg_._1714 or 1624__SBML_DOTUSBML_DOT__peg_._980

Cyanoamino acid metabolism
1. (Z)-phenylacetaldehyde-oxime hydro-lyase, EC 4.99.1.7
   (Z)-Phenylacetaldehyde oxime <-> H2O + Benzyl cyanide  (cytosol)
   Genes: 1624__SBML_DOTUSBML_DOT__peg_._1953

Selenocompound metabolism
1. ATP:selenide, water phosphotransferase, EC 2.7.9.3
   H2O + ATP + Selenide <-> Phosphate + AMP + 2 H+ + Selenophosphate  (cytosol)
   Genes: 1624__SBML_DOTUSBML_DOT__peg_._419

Metabolism of xenobiotics by cytochrome P450
1. Trichloroethanol:NAD+ oxidoreductase, EC 1.1.1.1
   NADH + H+ + Chloral hydrate <-> H2O + NAD + Trichloroethanol  (cytosol)
   Genes: 1624__SBML_DOTUSBML_DOT__peg_._1901 or 1624__SBML_DOTUSBML_DOT__peg_._414 or 1624__SBML_DOTUSBML_DOT__peg_._995

Glycosphingolipid biosynthesis - ganglio series
1. CMP-N-acetylneuraminate:alpha-N-acetylneuraminyl-2,3-beta-D-galactoside alpha-2,8-N-acetylneuraminyltransferase, EC 2.4.99.8
   CMP-N-acetylneuraminate + GM3 <-> CMP + H+ + GD3  (cytosol)
   Genes: 1624__SBML_DOTUSBML_DOT__peg_._1363
2. D-Galactosyl-N-acetyl-D-galactosaminyl-(N-acetylneuraminyl)-D- galactosyl-D-glucosylceramide galactohydrolase, EC 3.2.1.23
   H2O + GM1 <-> Galactose + GM2  (cytosol)
   Genes: 1624__SBML_DOTUSBML_DOT__peg_._888

L-methionine salvage from L-homocysteine
1. S-methylmethionine homocysteine transmethylase, EC 2.1.1.10
   Homocysteine + S-Methyl-L-methionine <-> 2 L-Methionine + H+  (cytosol)
   Genes: 1624__SBML_DOTUSBML_DOT__peg_._969

L-lysine biosynthesis V
1. rxn04658, EC 1.2.1.-
   NADPH + H+ + N2-Acetyl-L-aminoadipyl-delta-phosphate -> NADP + Phosphate + N2-Acetyl-L-aminoadipate semialdehyde  (cytosol)
   Genes: 1624__SBML_DOTUSBML_DOT__peg_._130

Drug metabolism - other enzymes
1. 5-fluorouridine monophosphate:diphosphate phospho-alpha-D-ribosyl-transferase, EC 2.4.2.10
   PRPP + 5-FU <-> PPi + 5-Fluorouridine monophosphate  (cytosol)
   Genes: 1624__SBML_DOTUSBML_DOT__peg_._1988
2. 5'-deoxy-5-fluorocytidine aminohydrolase, EC 3.5.4.5
   H2O + H+ + 5'-Deoxy-5-fluorocytidine <-> NH3 + Doxifluridine  (cytosol)
   Genes: 1624__SBML_DOTUSBML_DOT__peg_._1366

Styrene degradation
1. AMID5, EC 3.5.1.4
   H2O + Acrylamide -> NH3 + Acrylate  (cytosol)
   Genes: 1624__SBML_DOTUSBML_DOT__peg_._1964

C5-Branched dibasic acid metabolism
1. methyloxaloacetate carboxy-lyase (2-oxobutanoate-forming), EC 4.1.1.3
   CO2 + 2-Oxobutyrate <-> H+ + Methyloxaloacetate  (cytosol)
   Genes: 1624__SBML_DOTUSBML_DOT__peg_._246

Tyrosine metabolism
1. 4-Hydroxyphenylpyruvate:oxygen oxidoreductase (decarboxylating), EC 1.2.3.13
   O2 + 2 p-hydroxyphenylpyruvate <-> 2 CO2 + 2 4-Hydroxyphenylacetate  (cytosol)
   Genes: 1624__SBML_DOTUSBML_DOT__peg_._2124 or 1624__SBML_DOTUSBML_DOT__peg_._2303
2. 3,4-Dihydroxyphenylethyleneglycol:NAD+ oxidoreductase, EC 1.1.1.1
   NAD + 3,4-Dihydroxyphenylethyleneglycol <-> NADH + H+ + 3,4-Dihydroxymandelaldehyde  (cytosol)
   Genes: 1624__SBML_DOTUSBML_DOT__peg_._1901 or 1624__SBML_DOTUSBML_DOT__peg_._414 or 1624__SBML_DOTUSBML_DOT__peg_._995

sedoheptulose bisphosphate bypass
1. ATP:Sedoheptulose 7-phosphate 1-phosphotransferase, EC 2.7.1.11
   ATP + Sedoheptulose7-phosphate <-> ADP + H+ + Sedoheptulose 1,7-bisphosphate  (cytosol)
   Genes: 1624__SBML_DOTUSBML_DOT__peg_._782 or (1624__SBML_DOTUSBML_DOT__peg_._1967 or 1624__SBML_DOTUSBML_DOT__peg_._944)

Polyketide sugar unit biosynthesis
1. dTDP-4-amino-4,6-dideoxy-D-glucose ammonia-lyase(dTDP-3-oxo-4,6-dideoxy-D-glucose-forming), EC 4.3.1.-
   dTDP-4-amino-4,6-dideoxy-D-glucose <-> NH3 + dTDP-3-oxo-4,6-dideoxy-D-glucose  (cytosol)
   Genes: 1624__SBML_DOTUSBML_DOT__peg_._1918 or 1624__SBML_DOTUSBML_DOT__peg_._1919

pentose phosphate pathway (oxidative branch) I
1. D-glucose-6-phosphate:NADP+ 1-oxidoreductase, EC 1.1.1.363, 1.1.1.49
   NADP + D-glucose-6-phosphate <-> NADPH + H+ + 6-phospho-D-glucono-1-5-lactone  (cytosol)
   Genes: 1624__SBML_DOTUSBML_DOT__peg_._1076

2'-deoxymugineic acid phytosiderophore biosynthesis
1. S-adenosyl-L-methionine:S-adenosyl-L-methionine 3-amino-3-carboxypropyltransferase, EC 2.5.1.43
   3 S-Adenosyl-L-methionine <-> 4 H+ + 3 5-Methylthioadenosine + Nicotianamine  (cytosol)
   Genes: 1624__SBML_DOTUSBML_DOT__peg_._992

superpathway of pentose and pentitol degradation
1. D-Arabinonate hydro-lyase, EC 4.2.1.5
   D-Arabinonate <-> H2O + 2-Dehydro-3-deoxy-D-xylonate  (cytosol)
   Genes: 1624__SBML_DOTUSBML_DOT__peg_._943

L-leucine degradation I
1. 4-methyl-2-oxopentanoate:NAD+ oxidoreductase (CoA-mehtylpropanoylating), EC 1.2.1.25
   NAD + CoA + 4MOP -> NADH + CO2 + Isovaleryl-CoA  (cytosol)

glycine betaine biosynthesis IV (from glycine)
1. S-adenosyl-L-methionine:N,N-dimethylglycine N-methyltransferase, EC 2.1.1.-, 2.1.1.157, 2.1.1.161
   S-Adenosyl-homocysteine + H+ + BET -> S-Adenosyl-L-methionine + Dimethylglycine  (cytosol)
2. S-adenosyl-L-methionine:sarcosine N-methyltransferase, EC 2.1.1.-, 2.1.1.156, 2.1.1.157
   S-Adenosyl-homocysteine + H+ + Dimethylglycine -> S-Adenosyl-L-methionine + Sarcosine  (cytosol)

L-isoleucine degradation I
1. (S)-3-methyl-2-oxopentanoate:NAD+ 2-oxidoreductase (CoA-methylbutanoylating), EC 1.2.1.-, 1.2.1.25
   NAD + CoA + 3MOP -> NADH + CO2 + 2-Methylbutyryl-CoA  (cytosol)

enterobacterial common antigen biosynthesis
1. UDP-N-acetyl-D-glucosamine:undecaprenyl-phosphate N-acetyl-D-glucosamine phosphotransferase, EC 2.7.8.33
   UDP-N-acetylglucosamine + Undecaprenylphosphate -> UMP + Undecaprenyl diphospho N-acetyl-glucosamine  (cytosol)

superpathway of ergosterol biosynthesis I
1. Squalene synthase, EC 2.5.1.21
   NADP + 2 PPi + H+ + Supraene -> NADPH + 2 Farnesyldiphosphate  (cytosol)